# Phosphatidylcholine Biosynthesis PC(18:1(9Z)/20:1(11Z)) (SMP0080618, PW081634)

Organism: Bos taurus
Category: Metabolite Pathway / Metabolic
Propagated by homology from SMP0014432

## Description
Phosphatidylcholines (PC) are a class of phospholipids that incorporate a phosphocholine headgroup into a diacylglycerol backbone. They are the most abundant phospholipid in eukaryotic cell membranes and has both structural and signalling roles. In eukaryotes, there exist two phosphatidylcholine biosynthesis pathways: the Kennedy pathway and the methylation pathway. The Kennedy pathway begins with the direct phosphorylation of free choline into phosphocholine followed by conversion into CDP-choline and subsequently phosphatidylcholine. It is the major synthesis route in animals. The methylation pathway involves the 3 successive methylations of phosphatidylethanolamine to form phosphatidylcholine. The first reaction of the Kennedy pathway involves the cytosol-localized enzyme choline/ethanolamine kinase catalyzing the conversion of choline into phosphocholine. Second, choline-phosphate cytidylyltransferase, localized to the endoplasmic reticulum membrane, catalyzes the conversion of phosphocholine to CDP-choline. Last, choline/ethanolaminephosphotransferase catalyzes phosphatidylcholine biosynthesis from CDP-choline. It requires either magnesium or manganese ions as cofactors. A parallel Kennedy pathway forms phosphatidylethanolamine from ethanolamine - the only difference being a different enzyme, ethanolamine-phosphate cytidylyltransferase, catalyzing the second step. Phosphatidylethanolamine is also synthesized from phosphatidylserine in the mitochondrial membrane by phosphatidylserine decarboxylase. Phosphatidylethanolamine funnels into the methylation pathway in which phosphatidylethanolamine N-methyltransferase (PEMT) then catalyzes three sequential N-methylation steps to convert phosphatidylethanolamine to phosphatidylcholine. PEMT uses S-adenosyl-L-methionine as a methyl donor.

## Steps
1. PS(18:1(9Z)/20:1(11Z)) => PE(18:1(9Z)/20:1(11Z)) + Carbon dioxide; catalysed by Phosphatidylserine decarboxylase proenzyme, mitochondrial (PISD)
2. Transport: PE(18:1(9Z)/20:1(11Z)) [Mitochondrial Inner Membrane] => PE(18:1(9Z)/20:1(11Z)) [Mitochondrial membrane]
3. Transport: PE(18:1(9Z)/20:1(11Z)) [Endoplasmic Reticulum Membrane] => PE(18:1(9Z)/20:1(11Z)) [Mitochondrial membrane]
4. PE(18:1(9Z)/20:1(11Z)) + S-Adenosylmethionine => S-Adenosylhomocysteine + PE-NMe(18:1(9Z)/20:1(11Z)); catalysed by Phosphatidylethanolamine N-methyltransferase (PEMT)
5. PE-NMe(18:1(9Z)/20:1(11Z)) + S-Adenosylmethionine => S-Adenosylhomocysteine + PE-NMe2(18:1(9Z)/20:1(11Z)); catalysed by Phosphatidylethanolamine N-methyltransferase (PEMT); EC 2.1.1.71
6. PE-NMe2(18:1(9Z)/20:1(11Z)) + S-Adenosylmethionine => PC(18:1(9Z)/20:1(11Z)) + S-Adenosylhomocysteine; catalysed by Phosphatidylethanolamine N-methyltransferase (PEMT); EC 2.1.1.71
7. Transport: PC(18:1(9Z)/20:1(11Z)) [Endoplasmic Reticulum Membrane] => PC(18:1(9Z)/20:1(11Z)) [Mitochondrial membrane]
8. Ethanolamine + Adenosine triphosphate => Adenosine diphosphate + Hydrogen Ion + O-Phosphoethanolamine; catalysed by Choline kinase alpha (CHKA); EC 2.7.1.82
9. Cytidine triphosphate + O-Phosphoethanolamine => CDP-Ethanolamine + Pyrophosphate; catalysed by Ethanolamine-phosphate cytidylyltransferase (PCYT2); EC 2.7.7.14
10. CDP-Ethanolamine + DG(18:1(9Z)/20:1(11Z)/0:0) => Cytidine monophosphate + PE(18:1(9Z)/20:1(11Z)); catalysed by Ethanolaminephosphotransferase 1 (SELENOI)
11. Choline + Adenosine triphosphate => Adenosine diphosphate + Phosphorylcholine; catalysed by Choline kinase alpha (CHKA)
12. Cytidine triphosphate + Phosphorylcholine => CDP-Choline + Pyrophosphate; catalysed by Ethanolamine-phosphate cytidylyltransferase (PCYT2); EC 2.7.7.15
13. DG(18:1(9Z)/20:1(11Z)/0:0) + CDP-Choline => Cytidine monophosphate + PC(18:1(9Z)/20:1(11Z)) + Hydrogen Ion; catalysed by Ethanolaminephosphotransferase 1 (SELENOI)

## Proteins
Phosphatidylethanolamine N-methyltransferase (PEMT, Q7YRH6); Phosphatidylserine decarboxylase proenzyme, mitochondrial (PISD, Q58DH2); Ethanolamine-phosphate cytidylyltransferase (PCYT2, Q5EA75); Choline kinase alpha (CHKA, F1MI39); Ethanolaminephosphotransferase 1 (SELENOI, Q17QM4)

## Metabolites
Adenosine diphosphate; Adenosine triphosphate; CDP-Choline; CDP-Ethanolamine; Carbon dioxide; Choline; Cytidine monophosphate; Cytidine triphosphate; DG(18:1(9Z)/20:1(11Z)/0:0); Ethanolamine; Hydrogen Ion; O-Phosphoethanolamine; PC(18:1(9Z)/20:1(11Z)); PE(18:1(9Z)/20:1(11Z)); PE-NMe(18:1(9Z)/20:1(11Z)); PE-NMe2(18:1(9Z)/20:1(11Z)); PS(18:1(9Z)/20:1(11Z)); Phosphorylcholine; Pyrophosphate; S-Adenosylhomocysteine; S-Adenosylmethionine

## References
PMID 16305752, PMID 19393038, PMID 6859873